Transport, periplasmatic in Salmonella enterica subsp enterica serovar Montevideo str 29N (part 3 of 6)
Subsystem of AGORA2 Salmonella enterica subsp enterica serovar Montevideo str 29N, a genome-scale metabolic model of Salmonella enterica subsp enterica serovar Montevideo str 29N, version 2.01. It holds 1084 reactions.

424. Donepezil Metabolite M9 diffusion extracellular to periplasm (DNPZ_M9tex)
   Donepezil Metabolite M9 [extracellular space] ⇌ Donepezil Metabolite M9 [periplasm]

425. Etravarine Dihydroxylated Glucuronide diffusion extracellular to periplasm (DOH_ETR_GLCtex)
   Etravarine Dihydroxylated Glucuronide [extracellular space] ⇌ Etravarine Dihydroxylated Glucuronide [periplasm]

426. Glucuronate transport in via proton symport Etravarine Dihydroxylated Glucuronide, periplasmatic (DOH_ETR_GLCt2pp)
   Etravarine Dihydroxylated Glucuronide [periplasm] + H+ [periplasm] → Etravarine Dihydroxylated Glucuronide [cytosol] + H+ [cytosol]

427. beta-glucuronidase reaction product export Etravarine Dihydroxylated (M4  M5  M6), periplasmatic (DOH_ETRtepp)
   Etravarine Dihydroxylated (M4, M5, M6) [cytosol] → Etravarine Dihydroxylated (M4, M5, M6) [periplasm]

428. Etravarine Dihydroxylated (M4, M5, M6) diffusion extracellular to periplasm (DOH_ETRtex)
   Etravarine Dihydroxylated (M4, M5, M6) [extracellular space] ⇌ Etravarine Dihydroxylated (M4, M5, M6) [periplasm]

429. Dihydroxyvoriconazole Glucuronide diffusion extracellular to periplasm (DOH_VCZ_GLCtex)
   Dihydroxyvoriconazole Glucuronide [extracellular space] ⇌ Dihydroxyvoriconazole Glucuronide [periplasm]

430. Glucuronate transport in via proton symport Dihydroxyvoriconazole Glucuronide, periplasmatic (DOH_VCZ_GLCt2pp)
   Dihydroxyvoriconazole Glucuronide [periplasm] + H+ [periplasm] → Dihydroxyvoriconazole Glucuronide [cytosol] + H+ [cytosol]

431. beta-glucuronidase reaction product export Dihydroxyvoriconazole, periplasmatic (DOH_VCZtepp)
   Dihydroxyvoriconazole [cytosol] → Dihydroxyvoriconazole [periplasm]

432. Dihydroxyvoriconazole diffusion extracellular to periplasm (DOH_VCZtex)
   Dihydroxyvoriconazole [extracellular space] ⇌ Dihydroxyvoriconazole [periplasm]

433. 2-deoxy-D-ribose diffusion extracellular to periplasm (DRIBtex)
   2-deoxy-D-ribose [extracellular space] ⇌ 2-deoxy-D-ribose [periplasm]

434. Deoxyribose transport via ABC system, periplasmatic (DRIBabcpp)
   ATP [cytosol] + 2-deoxy-D-ribose [periplasm] + H2O [cytosol] → ADP [cytosol] + 2-deoxy-D-ribose [cytosol] + H+ [cytosol] + phosphate [cytosol]

435. Deoxyuridine diffusion extracellular to periplasm (DURItex)
   Deoxyuridine [extracellular space] ⇌ Deoxyuridine [periplasm]

436. deoxyuridine transport in via proton symport, periplasmatic (DURIt2pp)
   Deoxyuridine [periplasm] + H+ [periplasm] → Deoxyuridine [cytosol] + H+ [cytosol]

437. Dextrorphan O-Glucuronide diffusion extracellular to periplasm (DXO_GLCtex)
   Dextrorphan O-Glucuronide [extracellular space] ⇌ Dextrorphan O-Glucuronide [periplasm]

438. Glucuronate transport in via proton symport Dextrorphan O-Glucuronide, periplasmatic (DXO_GLCt2pp)
   Dextrorphan O-Glucuronide [periplasm] + H+ [periplasm] → Dextrorphan O-Glucuronide [cytosol] + H+ [cytosol]

439. beta-glucuronidase reaction product export Dextrorphan, periplasmatic (DXOtepp)
   Dextrorphan [cytosol] → Dextrorphan [periplasm]

440. Dextrorphan diffusion extracellular to periplasm (DXOtex)
   Dextrorphan [extracellular space] ⇌ Dextrorphan [periplasm]

441. Efavirenz Glucuronide diffusion extracellular to periplasm (EFV_GLCtex)
   Efavirenz Glucuronide [extracellular space] ⇌ Efavirenz Glucuronide [periplasm]

442. Glucuronate transport in via proton symport Efavirenz Glucuronide, periplasmatic (EFV_GLCt2pp)
   Efavirenz Glucuronide [periplasm] + H+ [periplasm] → Efavirenz Glucuronide [cytosol] + H+ [cytosol]

443. beta-glucuronidase reaction product export Efavirenz, periplasmatic (EFVtepp)
   Efavirenz [cytosol] → Efavirenz [periplasm]

444. Efavirenz diffusion extracellular to periplasm (EFVtex)
   Efavirenz [extracellular space] ⇌ Efavirenz [periplasm]

445. Eltrombopag Glucuronide (M2) diffusion extracellular to periplasm (ELTR_GLCtex)
   Eltrombopag Glucuronide (M2) [extracellular space] ⇌ Eltrombopag Glucuronide (M2) [periplasm]

446. Glucuronate transport in via proton symport Eltrombopag Glucuronide (M2), periplasmatic (ELTR_GLCt2pp)
   Eltrombopag Glucuronide (M2) [periplasm] + H+ [periplasm] → Eltrombopag Glucuronide (M2) [cytosol] + H+ [cytosol]

447. Eltrombopag M3 (Glucuronide Conjugate) diffusion extracellular to periplasm (ELTR_M3tex)
   Eltrombopag M3 (Glucuronide Conjugate) [extracellular space] ⇌ Eltrombopag M3 (Glucuronide Conjugate) [periplasm]

448. Glucuronate transport in via proton symport Eltrombopag M3 (Glucuronide Conjugate), periplasmatic (ELTR_M3t2pp)
   Eltrombopag M3 (Glucuronide Conjugate) [periplasm] + H+ [periplasm] → Eltrombopag M3 (Glucuronide Conjugate) [cytosol] + H+ [cytosol]

449. Eltrombopag M4 (Glucuronide Conjugate) diffusion extracellular to periplasm (ELTR_M4tex)
   Eltrombopag M4 (Glucuronide Conjugate) [extracellular space] ⇌ Eltrombopag M4 (Glucuronide Conjugate) [periplasm]

450. Glucuronate transport in via proton symport Eltrombopag M4 (Glucuronide Conjugate), periplasmatic (ELTR_M4t2pp)
   Eltrombopag M4 (Glucuronide Conjugate) [periplasm] + H+ [periplasm] → Eltrombopag M4 (Glucuronide Conjugate) [cytosol] + H+ [cytosol]

451. beta-glucuronidase reaction product export Eltrombopag, periplasmatic (ELTRtepp)
   Eltrombopag [cytosol] → Eltrombopag [periplasm]

452. Eltrombopag diffusion extracellular to periplasm (ELTRtex)
   Eltrombopag [extracellular space] ⇌ Eltrombopag [periplasm]

453. 17beta-estradiol 3-glucosiduronic acid diffusion extracellular to periplasm (ESTRADIOLGLCtex)
   17beta-estradiol 3-glucosiduronic acid [extracellular space] ⇌ 17beta-estradiol 3-glucosiduronic acid [periplasm]

454. Glucuronate transport in via proton symport estradiol-17-glucuronide, periplasmatic (ESTRADIOLGLCt2ipp)
   17beta-estradiol 3-glucosiduronic acid [periplasm] + H+ [periplasm] → 17beta-estradiol 3-glucosiduronic acid [cytosol] + H+ [cytosol]

455. beta-glucuronidase reaction product export estradiol, periplasmatic (ESTRADIOLtepp)
   Estradiol c [cytosol] → Estradiol c [periplasm]

456. estradiol diffusion extracellular to periplasm (ESTRADIOLtex)
   Estradiol c [extracellular space] ⇌ Estradiol c [periplasm]

457. 16-Glucuronide-estriol diffusion extracellular to periplasm (ESTRIOLGLCtex)
   16-Glucuronide-estriol [extracellular space] ⇌ 16-Glucuronide-estriol [periplasm]

458. Glucuronate transport in via proton symport estriol-16-glucuronide, periplasmatic (ESTRIOLGLCt2pp)
   16-Glucuronide-estriol [periplasm] + H+ [periplasm] → 16-Glucuronide-estriol [cytosol] + H+ [cytosol]

459. beta-glucuronidase reaction product export estriol, periplasmatic (ESTRIOLtepp)
   Estriol c [cytosol] → Estriol c [periplasm]

460. estriol diffusion extracellular to periplasm (ESTRIOLtex)
   Estriol c [extracellular space] ⇌ Estriol c [periplasm]

461. estrone 3-glucosiduronic acid diffusion extracellular to periplasm (ESTRONEGLCtex)
   estrone 3-glucosiduronic acid [extracellular space] ⇌ estrone 3-glucosiduronic acid [periplasm]

462. Glucuronate transport in via proton symport Estrone-3-glucuronide, periplasmatic (ESTRONEGLCt2pp)
   estrone 3-glucosiduronic acid [periplasm] + H+ [periplasm] → estrone 3-glucosiduronic acid [cytosol] + H+ [cytosol]

463. estrone diffusion extracellular to periplasm (ESTRONEtex)
   Estrone cytosol [extracellular space] ⇌ Estrone cytosol [periplasm]

464. beta-glucuronidase reaction product export estrone, periplasmatic (ESTRONEtpp)
   Estrone cytosol [cytosol] → Estrone cytosol [periplasm]

465. etha[c] diffusion extracellular to periplasm (ETHAtex)
   Ethanolamine [extracellular space] ⇌ Ethanolamine [periplasm]

466. Ethanolamine transport in via proton symport, periplasmatic (ETHAt2pp)
   Ethanolamine [periplasm] + H+ [periplasm] → Ethanolamine [cytosol] + H+ [cytosol]

467. ethanol diffusion extracellular to periplasm (ETOHtex)
   Ethanol [extracellular space] ⇌ Ethanol [periplasm]

468. ethanol reversible transport via proton symport, periplasmatic (ETOHt2rpp)
   Ethanol [periplasm] + H+ [periplasm] ⇌ Ethanol [cytosol] + H+ [cytosol]

469. Ezetimibe Glucuronide diffusion extracellular to periplasm (EZTMB_GLCtex)
   Ezetimibe Glucuronide [extracellular space] ⇌ Ezetimibe Glucuronide [periplasm]

470. Glucuronate transport in via proton symport Ezetimibe Glucuronide, periplasmatic (EZTMB_GLCt2pp)
   Ezetimibe Glucuronide [periplasm] + H+ [periplasm] → Ezetimibe Glucuronide [cytosol] + H+ [cytosol]

471. beta-glucuronidase reaction product export Ezetimibe, periplasmatic (EZTMBtepp)
   Ezetimibe [cytosol] → Ezetimibe [periplasm]

472. Ezetimibe diffusion extracellular to periplasm (EZTMBtex)
   Ezetimibe [extracellular space] ⇌ Ezetimibe [periplasm]

473. 5-Fluorocytosine diffusion extracellular to periplasm (FCSNtex)
   5-Fluorocytosine [extracellular space] ⇌ 5-Fluorocytosine [periplasm]

474. 5-fluorocytosine transport via Faciliated Diffusion, periplasmatic (FCSNtpp)
   5-Fluorocytosine [periplasm] ⇌ 5-Fluorocytosine [cytosol]

475. Fe2+ diffusion extracellular to periplasm (FE2tex)
   Fe2+ [extracellular space] ⇌ Fe2+ [periplasm]

476. iron (II) transport via ABC system, periplasmatic (FE2abcpp)
   ATP [cytosol] + Fe2+ [periplasm] + H2O [cytosol] → ADP [cytosol] + Fe2+ [cytosol] + H+ [cytosol] + phosphate [cytosol]

477. Fe3+ diffusion extracellular to periplasm (FE3tex)
   Fe3+ [extracellular space] ⇌ Fe3+ [periplasm]

478. iron (III) transport via ABC system, periplasmatic (FE3abcpp), EC 3.6.3.30
   ATP [cytosol] + Fe3+ [periplasm] + H2O [cytosol] → ADP [cytosol] + Fe3+ [cytosol] + H+ [cytosol] + phosphate [cytosol]

479. Ferrichrome diffusion extracellular to periplasm (FECRMtex)
   Ferrichrome [extracellular space] ⇌ Ferrichrome [periplasm]

480. Ferrichrome transport via ABC module, periplasmatic (FECRMabcpp), EC 3.6.3.34
   ATP [cytosol] + Ferrichrome [periplasm] + H2O [cytosol] → ADP [cytosol] + Ferrichrome [cytosol] + H+ [cytosol] + phosphate [cytosol]

481. Formate diffusion extracellular to periplasm (FORtex)
   Formate [extracellular space] ⇌ Formate [periplasm]

482. formate transport in via proton symport, periplasmatic (FORt2rpp)
   Formate [periplasm] + H+ [periplasm] ⇌ Formate [cytosol] + H+ [cytosol]

483. D-Fructose diffusion extracellular to periplasm (FRUtex)
   D-Fructose [extracellular space] ⇌ D-Fructose [periplasm]

484. D-fructose transport via PEP:Pyr PTS, periplasmatic (FRUptspp)
   D-Fructose [periplasm] + Phosphoenolpyruvate [cytosol] → D-Fructose 1-phosphate [cytosol] + Pyruvate [cytosol]

485. L-Fucose 1-phosphate diffusion extracellular to periplasm (FUC1P_Ltex)
   L-Fucose 1-phosphate [extracellular space] ⇌ L-Fucose 1-phosphate [periplasm]

486. Fucose 1-phosphate transport via phosphate antiport, periplasmatic (F1PPtpp)
   L-Fucose 1-phosphate [periplasm] + 2 phosphate [cytosol] ⇌ L-Fucose 1-phosphate [cytosol] + 2 phosphate [periplasm]

487. L-fucose diffusion extracellular to periplasm (FUC_Ltex)
   L-fucose [extracellular space] ⇌ L-fucose [periplasm]

488. L-fucose transport via proton symport (2 per proton), periplasmatic (FUCt2_1pp)
   2 L-fucose [periplasm] + H+ [periplasm] ⇌ 2 L-fucose [cytosol] + H+ [cytosol]

489. Fumarate diffusion extracellular to periplasm (FUMtex)
   Fumarate [extracellular space] ⇌ Fumarate [periplasm]

490. Fumarate transport via proton symport (2 H), periplasmatic (FUMt2_2pp)
   Fumarate [periplasm] + 2 H+ [periplasm] → Fumarate [cytosol] + 2 H+ [cytosol]

491. fumarate reversible transport via symport, periplasmatic (FUMt2rpp)
   Fumarate [periplasm] + H+ [periplasm] ⇌ Fumarate [cytosol] + H+ [cytosol]

492. fluvstatin-glucuronide diffusion extracellular to periplasm (FVSGLUCtex)
   fluvstatin-glucuronide [extracellular space] ⇌ fluvstatin-glucuronide [periplasm]

493. Glucuronate transport in via proton symport fluvstatin-glucuronide, periplasmatic (FVSGLUCt2pp)
   fluvstatin-glucuronide [periplasm] + H+ [periplasm] → fluvstatin-glucuronide [cytosol] + H+ [cytosol]

494. des-isopropyl-dihydro-fluvastatin-tetranor-glucuronide diffusion extracellular to periplasm (FVSTETGLUtex)
   des-isopropyl-dihydro-fluvastatin-tetranor-glucuronide [extracellular space] ⇌ des-isopropyl-dihydro-fluvastatin-tetranor-glucuronide [periplasm]

495. Glucuronate transport in via proton symport des-isopropyl-dihydro-fluvastatin-tetranor-glucuronide, periplasmatic (FVSTETGLUt2pp)
   des-isopropyl-dihydro-fluvastatin-tetranor-glucuronide [periplasm] + H+ [periplasm] → des-isopropyl-dihydro-fluvastatin-tetranor-glucuronide [cytosol] + H+ [cytosol]

496. beta-glucuronidase reaction product export des-isopropyl-dihydro-fluvastatin-tetranor, periplasmatic (FVSTETtepp)
   des-isopropyl-dihydro-fluvastatin-tetranor [cytosol] → des-isopropyl-dihydro-fluvastatin-tetranor [periplasm]

497. des-isopropyl-dihydro-fluvastatin-tetranor diffusion extracellular to periplasm (FVSTETtex)
   des-isopropyl-dihydro-fluvastatin-tetranor [extracellular space] ⇌ des-isopropyl-dihydro-fluvastatin-tetranor [periplasm]

498. beta-glucuronidase reaction product export fluvastatin, periplasmatic (FVStepp)
   fluvastatin [cytosol] → fluvastatin [periplasm]

499. fluvastatin diffusion extracellular to periplasm (FVStex)
   fluvastatin [extracellular space] ⇌ fluvastatin [periplasm]

500. D-Glucose 6-phosphate diffusion extracellular to periplasm (G6Ptex)
   D-Glucose 6-phosphate [extracellular space] ⇌ D-Glucose 6-phosphate [periplasm]

501. Glucose-6-phosphate transport via phosphate antiport, periplasmatic (G6Pt6_2pp)
   D-Glucose 6-phosphate [periplasm] + 2 phosphate [cytosol] → D-Glucose 6-phosphate [cytosol] + 2 phosphate [periplasm]

502. D-Galactonate diffusion extracellular to periplasm (GALCTN_Dtex)
   D-Galactonate [extracellular space] ⇌ D-Galactonate [periplasm]

503. D-galactonate transport via proton symport, reversible, periplasmatic (GALCTNt2rpp)
   D-Galactonate [periplasm] + H+ [periplasm] ⇌ D-Galactonate [cytosol] + H+ [cytosol]

504. D-Galactarate diffusion extracellular to periplasm (GALCT_Dtex)
   D-Galactarate [extracellular space] ⇌ D-Galactarate [periplasm]

505. galactarate transport in via proton symport, periplasmatic (GALACtpp)
   D-Galactarate [periplasm] + H+ [periplasm] ⇌ D-Galactarate [cytosol] + H+ [cytosol]

506. galactitol diffusion extracellular to periplasm (GALTtex)
   galactitol [extracellular space] ⇌ galactitol [periplasm]

507. Galactitol transport via PEP:Pyr PTS, periplasmatic (GALTptspp)
   galactitol [periplasm] + Phosphoenolpyruvate [cytosol] → Galactitol 1-phosphate [cytosol] + Pyruvate [cytosol]

508. galacturonate transport in via proton symport, periplasmatic (GALURt2rpp)
   D-Galacturonate [cytosol] + H+ [cytosol] ⇌ D-Galacturonate [periplasm] + H+ [periplasm]

509. D-Galacturonate diffusion extracellular to periplasm (GALURtex)
   D-Galacturonate [extracellular space] ⇌ D-Galacturonate [periplasm]

510. D-Galactose diffusion extracellular to periplasm (GALtex)
   D-Galactose [extracellular space] ⇌ D-Galactose [periplasm]

511. D-galactose transport via ABC system, periplasmatic (GALabcpp), EC 3.6.3.17
   ATP [cytosol] + D-Galactose [periplasm] + H2O [cytosol] → ADP [cytosol] + D-Galactose [cytosol] + H+ [cytosol] + phosphate [cytosol]

512. D-Galactose Transport via Proton Symport, periplasmatic (GALt2_2pp)
   D-Galactose [periplasm] + 2 H+ [periplasm] ⇌ D-Galactose [cytosol] + 2 H+ [cytosol]

513. D-Glucosamine diffusion extracellular to periplasm (GAMtex)
   D-Glucosamine [extracellular space] ⇌ D-Glucosamine [periplasm]

514. D-glucosamine transport via PEP:Pyr PTS, periplasmatic (GAMptspp)
   D-Glucosamine [periplasm] + Phosphoenolpyruvate [cytosol] → D-Glucosamine 6-phosphate [cytosol] + Pyruvate [cytosol]

515. glucosamine transport (proton symport), periplasmatic (GAMt2rpp)
   D-Glucosamine [periplasm] + H+ [periplasm] ⇌ D-Glucosamine [cytosol] + H+ [cytosol]

516. gamma-butyrobetaine transport, periplasmatic (GBBTNtpp)
   gamma-butyrobetaine [cytosol] → gamma-butyrobetaine [periplasm]

517. glycolaldehyde diffusion extracellular to periplasm (GCALDtex)
   glycolaldehyde [extracellular space] ⇌ glycolaldehyde [periplasm]

518. Glycoaldehydye reversible transport, periplasmatic (GCALDtpp)
   glycolaldehyde [periplasm] ⇌ glycolaldehyde [cytosol]

519. Glycocholate diffusion extracellular to periplasm (GCHOLAtex)
   glycocholate [extracellular space] ⇌ glycocholate [periplasm]

520. glucuronide-conjugate of 3-methoxy-acetaminophen diffusion extracellular to periplasm (GLC3MEACPtex)
   glucuronide-conjugate of 3-methoxy-acetaminophen [extracellular space] ⇌ glucuronide-conjugate of 3-methoxy-acetaminophen [periplasm]

521. Glucuronate transport in via proton symport glucuronide-conjugate of 3-methoxy-acetaminophen, periplasmatic (GLC3MEACPt2pp)
   glucuronide-conjugate of 3-methoxy-acetaminophen [periplasm] + H+ [periplasm] → glucuronide-conjugate of 3-methoxy-acetaminophen [cytosol] + H+ [cytosol]

522. D-gluconate diffusion extracellular to periplasm (GLCNtex)
   D-gluconate [extracellular space] ⇌ D-gluconate [periplasm]

523. D-gluconate transport via proton symport, reversible, periplasmatic (GLCNt2rpp)
   D-gluconate [periplasm] + H+ [periplasm] ⇌ D-gluconate [cytosol] + H+ [cytosol]

524. D-glucarate(2-) diffusion extracellular to periplasm (GLCRtex)
   D-glucarate(2-) [extracellular space] ⇌ D-glucarate(2-) [periplasm]

525. glucarate transport in via proton symport, periplasmatic (GLCRt2pp)
   D-glucarate(2-) [periplasm] + H+ [periplasm] ⇌ D-glucarate(2-) [cytosol] + H+ [cytosol]

526. D-glucuronate diffusion extracellular to periplasm (GLCURtex)
   D-glucuronate [extracellular space] ⇌ D-glucuronate [periplasm]

527. glucuronate transport in via proton symport, periplasmatic (GLCURt2rpp)
   D-glucuronate [periplasm] + H+ [periplasm] ⇌ D-glucuronate [cytosol] + H+ [cytosol]

528. D-glucose diffusion extracellular to periplasm (GLC_Dtex)
   D-glucose [extracellular space] ⇌ D-glucose [periplasm]

529. D-glucose transport via ABC system, periplasmatic (GLCabcpp), EC 3.6.3.17
   ATP [cytosol] + D-glucose [periplasm] + H2O [cytosol] → ADP [cytosol] + D-glucose [cytosol] + H+ [cytosol] + phosphate [cytosol]

530. D-glucose transport via PEP:Pyr PTS, periplasmatic (GLCptspp)
   D-glucose [periplasm] + Phosphoenolpyruvate [cytosol] → D-Glucose 6-phosphate [cytosol] + Pyruvate [cytosol]

531. D-glucose transport in via proton symport, periplasmatic (GLCt2pp)
   D-glucose [periplasm] + H+ [periplasm] → D-glucose [cytosol] + H+ [cytosol]

532. L-glutamine diffusion extracellular to periplasm (GLN_Ltex)
   L-glutamine [extracellular space] ⇌ L-glutamine [periplasm]

533. L-glutamine transport via ABC system, periplasmatic (GLNabcpp), EC 3.6.3.21
   ATP [cytosol] + L-glutamine [periplasm] + H2O [cytosol] → ADP [cytosol] + L-glutamine [cytosol] + H+ [cytosol] + phosphate [cytosol]

534. Galantamine Glucuronide diffusion extracellular to periplasm (GLTMN_GLCtex)
   Galantamine Glucuronide [extracellular space] ⇌ Galantamine Glucuronide [periplasm]

535. Glucuronate transport in via proton symport Galantamine Glucuronide, periplasmatic (GLTMN_GLCt2pp)
   Galantamine Glucuronide [periplasm] + H+ [periplasm] → Galantamine Glucuronide [cytosol] + H+ [cytosol]

536. beta-glucuronidase reaction product export Galantamine, periplasmatic (GLTMNtepp)
   Galantamine [cytosol] → Galantamine [periplasm]

537. Galantamine diffusion extracellular to periplasm (GLTMNtex)
   Galantamine [extracellular space] ⇌ Galantamine [periplasm]

538. L-glutamate diffusion extracellular to periplasm (GLU_Ltex)
   L-glutamate [extracellular space] ⇌ L-glutamate [periplasm]

539. L-glutamate transport via ABC system, periplasmatic (GLUabcpp), EC 3.6.3.21
   ATP [cytosol] + L-glutamate [periplasm] + H2O [cytosol] → ADP [cytosol] + L-glutamate [cytosol] + H+ [cytosol] + phosphate [cytosol]

540. L-glutamate transport via proton symport, reversible, periplasmatic (GLUt2rpp)
   L-glutamate [periplasm] + H+ [periplasm] ⇌ L-glutamate [cytosol] + H+ [cytosol]

541. Major Facilitator (Mfs) Tcdb:2.A.18.6.3, periplasmatic (r1144pp)
   L-glutamate [periplasm] + Sodium [periplasm] → L-glutamate [cytosol] + Sodium [cytosol]

542. Glycyl-L-asparagine diffusion extracellular to periplasm (GLYASNtex)
   Glycyl-L-asparagine [extracellular space] ⇌ Glycyl-L-asparagine [periplasm]

543. Glycyl-L-asparagine transport via ABC system, periplasmatic (GLYASNabcpp)
   ATP [cytosol] + Glycyl-L-asparagine [periplasm] + H2O [cytosol] → ADP [cytosol] + Glycyl-L-asparagine [cytosol] + H+ [cytosol] + phosphate [cytosol]

544. Glycyl-L-aspartate diffusion extracellular to periplasm (GLYASPtex)
   Glycyl-L-aspartate [extracellular space] ⇌ Glycyl-L-aspartate [periplasm]

545. Glycyl-L-aspartate transport via ABC system, periplasmatic (GLYASPabcpp)
   ATP [cytosol] + Glycyl-L-aspartate [periplasm] + H2O [cytosol] → ADP [cytosol] + Glycyl-L-aspartate [cytosol] + H+ [cytosol] + phosphate [cytosol]

546. glycine betaine diffusion extracellular to periplasm (GLYBtex)
   glycine betaine [extracellular space] ⇌ glycine betaine [periplasm]

547. Glycine betaine transport via ABC system, periplasmatic (GLYBabcpp)
   ATP [cytosol] + glycine betaine [periplasm] + H2O [cytosol] → ADP [cytosol] + glycine betaine [cytosol] + H+ [cytosol] + phosphate [cytosol]

548. Glycerol 3-phosphate diffusion extracellular to periplasm (GLYC3Ptex)
   Glycerol 3-phosphate [extracellular space] ⇌ Glycerol 3-phosphate [periplasm]

549. sn-Glycerol 3-phosphate transport via ABC system, periplasmatic (GLYC3Pabcpp), EC 3.6.3.20
   ATP [cytosol] + Glycerol 3-phosphate [periplasm] + H2O [cytosol] → ADP [cytosol] + Glycerol 3-phosphate [cytosol] + H+ [cytosol] + phosphate [cytosol]

550. glycerol-3-phosphate transport in via proton symport irreversible, periplasmatic (GLYC3Ptipp)
   Glycerol 3-phosphate [periplasm] + H+ [periplasm] → Glycerol 3-phosphate [cytosol] + H+ [cytosol]

551. Gly-Cys diffusion extracellular to periplasm (GLYCYStex)
   Gly-Cys [extracellular space] ⇌ Gly-Cys [periplasm]

552. Gly-Cys ABC transporter, periplasmatic (GLYCYSabcpp)
   ATP [cytosol] + Gly-Cys [periplasm] + H2O [cytosol] → ADP [cytosol] + Gly-Cys [cytosol] + H+ [cytosol] + phosphate [cytosol]

553. Glycerol diffusion extracellular to periplasm (GLYCtex)
   Glycerol [extracellular space] ⇌ Glycerol [periplasm]

554. Glycerol Transport via Channel, periplasmatic (GLYCtpp)
   Glycerol [cytosol] ⇌ Glycerol [periplasm]

555. Glycyl-L-glutamine diffusion extracellular to periplasm (GLYGLNtex)
   Glycyl-L-glutamine [extracellular space] ⇌ Glycyl-L-glutamine [periplasm]

556. Glycyl-L-glutamine transport via ABC system, periplasmatic (GLYGLNabcpp)
   ATP [cytosol] + Glycyl-L-glutamine [periplasm] + H2O [cytosol] → ADP [cytosol] + Glycyl-L-glutamine [cytosol] + H+ [cytosol] + phosphate [cytosol]

557. Glycyl-L-glutamate diffusion extracellular to periplasm (GLYGLUtex)
   Glycyl-L-glutamate [extracellular space] ⇌ Glycyl-L-glutamate [periplasm]

558. Glycyl-L-glutamate transport via ABC system, periplasmatic (GLYGLUabcpp)
   ATP [cytosol] + Glycyl-L-glutamate [periplasm] + H2O [cytosol] → ADP [cytosol] + Glycyl-L-glutamate [cytosol] + H+ [cytosol] + phosphate [cytosol]

559. Glycylleucine diffusion extracellular to periplasm (GLYLEUtex)
   Glycylleucine [extracellular space] ⇌ Glycylleucine [periplasm]

560. Transport of Glycylleucine by the Apical Pept1 Amino Acid Transporters, periplasmatic (GLYLEUPEPT1tcpp)
   Glycylleucine [periplasm] + H+ [periplasm] → Glycylleucine [cytosol] + H+ [cytosol]

561. Glycyl-L-methionine diffusion extracellular to periplasm (GLYMETtex)
   Glycyl-L-methionine [extracellular space] ⇌ Glycyl-L-methionine [periplasm]

562. Glycyl-L-methionine transport via ABC system, periplasmatic (GLYMETabcpp)
   ATP [cytosol] + Glycyl-L-methionine [periplasm] + H2O [cytosol] → ADP [cytosol] + Glycyl-L-methionine [cytosol] + H+ [cytosol] + phosphate [cytosol]

563. Glycylphenylalanine diffusion extracellular to periplasm (GLYPHEtex)
   Glycylphenylalanine [extracellular space] ⇌ Glycylphenylalanine [periplasm]

564. Glycyl-L-phenylalanine transport via ABC system, periplasmatic (GLYPHEabcpp)
   ATP [cytosol] + Glycylphenylalanine [periplasm] + H2O [cytosol] → ADP [cytosol] + Glycylphenylalanine [cytosol] + H+ [cytosol] + phosphate [cytosol]

565. Glycylproline diffusion extracellular to periplasm (GLYPROtex)
   Glycylproline [extracellular space] ⇌ Glycylproline [periplasm]

566. Glycyl-L-proline transport via ABC system, periplasmatic (GLYPROabcpp)
   ATP [cytosol] + Glycylproline [periplasm] + H2O [cytosol] → ADP [cytosol] + Glycylproline [cytosol] + H+ [cytosol] + phosphate [cytosol]

567. Glycyl-L-tyrosine diffusion extracellular to periplasm (GLYTYRtex)
   Glycyl-L-tyrosine [extracellular space] ⇌ Glycyl-L-tyrosine [periplasm]

568. Glycyl-L-tyrosine transport via ABC system, periplasmatic (GLYTYRabcpp)
   ATP [cytosol] + Glycyl-L-tyrosine [periplasm] + H2O [cytosol] → ADP [cytosol] + Glycyl-L-tyrosine [cytosol] + H+ [cytosol] + phosphate [cytosol]

569. Glycine diffusion extracellular to periplasm (GLYtex)
   Glycine [extracellular space] ⇌ Glycine [periplasm]

570. Glycine Reversible Transport via Proton Symport, periplasmatic (GLYt2rpp)
   Glycine [periplasm] + H+ [periplasm] ⇌ Glycine [cytosol] + H+ [cytosol]

571. Gemfibrozil 1-O-Beta-Glucuronide diffusion extracellular to periplasm (GMFL_GLCtex)
   Gemfibrozil 1-O-Beta-Glucuronide [extracellular space] ⇌ Gemfibrozil 1-O-Beta-Glucuronide [periplasm]

572. Glucuronate transport in via proton symport Gemfibrozil 1-O-Beta-Glucuronide, periplasmatic (GMFL_GLCt2pp)
   Gemfibrozil 1-O-Beta-Glucuronide [periplasm] + H+ [periplasm] → Gemfibrozil 1-O-Beta-Glucuronide [cytosol] + H+ [cytosol]

573. M3 Glucuronide diffusion extracellular to periplasm (GMFL_MIII_GLCtex)
   M3 Glucuronide [extracellular space] ⇌ M3 Glucuronide [periplasm]

574. Glucuronate transport in via proton symport M3 Glucuronide, periplasmatic (GMFL_MIII_GLCt2pp)
   M3 Glucuronide [periplasm] + H+ [periplasm] → M3 Glucuronide [cytosol] + H+ [cytosol]

575. beta-glucuronidase reaction product export Gemfibrozil M3 (Benzoic Acid Metabolite), periplasmatic (GMFL_MIIItepp)
   Gemfibrozil M3 (Benzoic Acid Metabolite) [cytosol] → Gemfibrozil M3 (Benzoic Acid Metabolite) [periplasm]

576. Gemfibrozil M3 (Benzoic Acid Metabolite) diffusion extracellular to periplasm (GMFL_MIIItex)
   Gemfibrozil M3 (Benzoic Acid Metabolite) [extracellular space] ⇌ Gemfibrozil M3 (Benzoic Acid Metabolite) [periplasm]

577. M2 Glucuronide diffusion extracellular to periplasm (GMFL_MII_GLCtex)
   M2 Glucuronide [extracellular space] ⇌ M2 Glucuronide [periplasm]

578. Glucuronate transport in via proton symport M2 Glucuronide, periplasmatic (GMFL_MII_GLCt2pp)
   M2 Glucuronide [periplasm] + H+ [periplasm] → M2 Glucuronide [cytosol] + H+ [cytosol]

579. beta-glucuronidase reaction product export Gemfibrozil M2 (Benzyl Alcohol Metabolite), periplasmatic (GMFL_MIItepp)
   Gemfibrozil M2 (Benzyl Alcohol Metabolite) [cytosol] → Gemfibrozil M2 (Benzyl Alcohol Metabolite) [periplasm]

580. Gemfibrozil M2 (Benzyl Alcohol Metabolite) diffusion extracellular to periplasm (GMFL_MIItex)
   Gemfibrozil M2 (Benzyl Alcohol Metabolite) [extracellular space] ⇌ Gemfibrozil M2 (Benzyl Alcohol Metabolite) [periplasm]

581. M1 Glucuronide diffusion extracellular to periplasm (GMFL_MI_GLCtex)
   M1 Glucuronide [extracellular space] ⇌ M1 Glucuronide [periplasm]

582. Glucuronate transport in via proton symport M1 Glucuronide, periplasmatic (GMFL_MI_GLCt2pp)
   M1 Glucuronide [periplasm] + H+ [periplasm] → M1 Glucuronide [cytosol] + H+ [cytosol]

583. beta-glucuronidase reaction product export Gemfibrozil M1 (4-Ring Hydroxylated Metabolite), periplasmatic (GMFL_MItepp)
   Gemfibrozil M1 (4-Ring Hydroxylated Metabolite) [cytosol] → Gemfibrozil M1 (4-Ring Hydroxylated Metabolite) [periplasm]

584. Gemfibrozil M1 (4-Ring Hydroxylated Metabolite) diffusion extracellular to periplasm (GMFL_MItex)
   Gemfibrozil M1 (4-Ring Hydroxylated Metabolite) [extracellular space] ⇌ Gemfibrozil M1 (4-Ring Hydroxylated Metabolite) [periplasm]

585. beta-glucuronidase reaction product export Gemfibrozil, periplasmatic (GMFLtepp)
   Gemfibrozil [cytosol] → Gemfibrozil [periplasm]

586. Gemfibrozil diffusion extracellular to periplasm (GMFLtex)
   Gemfibrozil [extracellular space] ⇌ Gemfibrozil [periplasm]

587. Guanosine diffusion extracellular to periplasm (GSNtex)
   Guanosine [extracellular space] ⇌ Guanosine [periplasm]

588. Guanosine Transport in via Proton Symport Reversible, periplasmatic (GSNt2rpp)
   Guanosine [periplasm] + H+ [periplasm] ⇌ Guanosine [cytosol] + H+ [cytosol]

589. glucuronide-thiomethyl-acetaminophen conjugate diffusion extracellular to periplasm (GTACMPtex)
   glucuronide-thiomethyl-acetaminophen conjugate [extracellular space] ⇌ glucuronide-thiomethyl-acetaminophen conjugate [periplasm]

590. Glucuronate transport in via proton symport glucuronide-thiomethyl-acetaminophen conjugate, periplasmatic (GTACMPt2pp)
   glucuronide-thiomethyl-acetaminophen conjugate [periplasm] + H+ [periplasm] → glucuronide-thiomethyl-acetaminophen conjugate [cytosol] + H+ [cytosol]

591. Water diffusion extracellular to periplasm (H2Otex)
   H2O [extracellular space] ⇌ H2O [periplasm]

592. H2O Transport via Diffusion, periplasmatic (H2Otpp)
   H2O [periplasm] ⇌ H2O [cytosol]

593. Hydrogen sulfide diffusion extracellular to periplasm (H2Stex)
   Hydrogen sulfide [extracellular space] ⇌ Hydrogen sulfide [periplasm]

594. h2s transport (diffusion), periplasmatic (H2Stpp)
   Hydrogen sulfide [periplasm] ⇌ Hydrogen sulfide [cytosol]

595. Hexadecanoate (n-C16:0) diffusion extracellular to periplasm (HDCAtex)
   Hexadecanoate (n-C16:0) [extracellular space] ⇌ Hexadecanoate (n-C16:0) [periplasm]

596. Hexadecanoate transport via proton symport, periplasmatic (HDCAt2pp)
   H+ [periplasm] + Hexadecanoate (n-C16:0) [periplasm] → H+ [cytosol] + Hexadecanoate (n-C16:0) [cytosol]

597. Mercury (Hg+2) ABC transporter, periplasmatic (HG2abcpp)
   ATP [cytosol] + H2O [cytosol] + Hg2+ [cytosol] → ADP [cytosol] + H+ [cytosol] + Hg2+ [periplasm] + phosphate [cytosol]

598. Hg2+ diffusion extracellular to periplasm (HG2tex)
   Hg2+ [extracellular space] ⇌ Hg2+ [periplasm]

599. L-histidine diffusion extracellular to periplasm (HIS_Ltex)
   L-histidine [extracellular space] ⇌ L-histidine [periplasm]

600. Transport of L-Histidine by Y+ Transporter, periplasmatic (HISCAT1pp)
   L-histidine [cytosol] ⇌ L-histidine [periplasm]

601. L-histidine transport via ABC system, periplasmatic (HISabcpp), EC 3.6.3.21
   ATP [cytosol] + H2O [cytosol] + L-histidine [periplasm] → ADP [cytosol] + H+ [cytosol] + L-histidine [cytosol] + phosphate [cytosol]

602. L histidine transport in via proton symport, periplasmatic (HISt2pp)
   H+ [periplasm] + L-histidine [periplasm] → H+ [cytosol] + L-histidine [cytosol]

603. Hesperetin 3,7-Diglucuronide diffusion extracellular to periplasm (HST_37_DIGLCtex)
   Hesperetin 3,7-Diglucuronide [extracellular space] ⇌ Hesperetin 3,7-Diglucuronide [periplasm]

604. Glucuronate transport in via proton symport Hesperetin 3 7-Diglucuronide, periplasmatic (HST_37_DIGLCt2pp)
   H+ [periplasm] + Hesperetin 3,7-Diglucuronide [periplasm] → H+ [cytosol] + Hesperetin 3,7-Diglucuronide [cytosol]

605. Hesperetin 3-O-Glucuronide 7-Sulfate diffusion extracellular to periplasm (HST_3GLC_7Stex)
   Hesperetin 3-O-Glucuronide 7-Sulfate [extracellular space] ⇌ Hesperetin 3-O-Glucuronide 7-Sulfate [periplasm]

606. Glucuronate transport in via proton symport Hesperetin 3-O-Glucuronide 7-Sulfate, periplasmatic (HST_3GLC_7St2pp)
   H+ [periplasm] + Hesperetin 3-O-Glucuronide 7-Sulfate [periplasm] → H+ [cytosol] + Hesperetin 3-O-Glucuronide 7-Sulfate [cytosol]

607. Hesperetin 3-O-Glucuronide (Aglycone Of Hesperidin) diffusion extracellular to periplasm (HST_3_GLCtex)
   Hesperetin 3-O-Glucuronide (Aglycone Of Hesperidin) [extracellular space] ⇌ Hesperetin 3-O-Glucuronide (Aglycone Of Hesperidin) [periplasm]

608. Glucuronate transport in via proton symport Hesperetin 3-O-Glucuronide (Aglycone Of Hesperidin), periplasmatic (HST_3_GLCt2pp)
   H+ [periplasm] + Hesperetin 3-O-Glucuronide (Aglycone Of Hesperidin) [periplasm] → H+ [cytosol] + Hesperetin 3-O-Glucuronide (Aglycone Of Hesperidin) [cytosol]

609. beta-glucuronidase reaction product export Hesperetin 3-O-Glucuronide (Aglycone Of Hesperidin), periplasmatic (HST_3_GLCtepp)
   Hesperetin 3-O-Glucuronide (Aglycone Of Hesperidin) [cytosol] → Hesperetin 3-O-Glucuronide (Aglycone Of Hesperidin) [periplasm]

610. beta-glucuronidase reaction product export Hesperetin 3-O-Sulfate, periplasmatic (HST_3_Stepp)
   Hesperetin 3-O-Sulfate [cytosol] → Hesperetin 3-O-Sulfate [periplasm]

611. Hesperetin 3-O-Sulfate diffusion extracellular to periplasm (HST_3_Stex)
   Hesperetin 3-O-Sulfate [extracellular space] ⇌ Hesperetin 3-O-Sulfate [periplasm]

612. Hesperetin 7-O-Glucuronide 3-Sulfate diffusion extracellular to periplasm (HST_7GLC_3Stex)
   Hesperetin 7-O-Glucuronide 3-Sulfate [extracellular space] ⇌ Hesperetin 7-O-Glucuronide 3-Sulfate [periplasm]

613. Glucuronate transport in via proton symport Hesperetin 7-O-Glucuronide 3-Sulfate, periplasmatic (HST_7GLC_3St2pp)
   H+ [periplasm] + Hesperetin 7-O-Glucuronide 3-Sulfate [periplasm] → H+ [cytosol] + Hesperetin 7-O-Glucuronide 3-Sulfate [cytosol]

614. Hesperetin 7-O-Glucuronide (Aglycone Of Hesperidin) diffusion extracellular to periplasm (HST_7_GLCtex)
   Hesperetin 7-O-Glucuronide (Aglycone Of Hesperidin) [extracellular space] ⇌ Hesperetin 7-O-Glucuronide (Aglycone Of Hesperidin) [periplasm]

615. Glucuronate transport in via proton symport Hesperetin 7-O-Glucuronide (Aglycone Of Hesperidin), periplasmatic (HST_7_GLCt2pp)
   H+ [periplasm] + Hesperetin 7-O-Glucuronide (Aglycone Of Hesperidin) [periplasm] → H+ [cytosol] + Hesperetin 7-O-Glucuronide (Aglycone Of Hesperidin) [cytosol]

616. beta-glucuronidase reaction product export Hesperetin 7-O-Glucuronide (Aglycone Of Hesperidin), periplasmatic (HST_7_GLCtepp)
   Hesperetin 7-O-Glucuronide (Aglycone Of Hesperidin) [cytosol] → Hesperetin 7-O-Glucuronide (Aglycone Of Hesperidin) [periplasm]

617. beta-glucuronidase reaction product export Hesperetin 7-O-Sulfate, periplasmatic (HST_7_Stepp)
   Hesperetin 7-O-Sulfate [cytosol] → Hesperetin 7-O-Sulfate [periplasm]

618. Hesperetin 7-O-Sulfate diffusion extracellular to periplasm (HST_7_Stex)
   Hesperetin 7-O-Sulfate [extracellular space] ⇌ Hesperetin 7-O-Sulfate [periplasm]

619. beta-glucuronidase reaction product export Hesperetin, periplasmatic (HSTtepp)
   Hesperetin [cytosol] → Hesperetin [periplasm]

620. Hesperetin diffusion extracellular to periplasm (HSTtex)
   Hesperetin [extracellular space] ⇌ Hesperetin [periplasm]

621. Hypoxanthine diffusion extracellular to periplasm (HXANtex)
   Hypoxanthine [extracellular space] ⇌ Hypoxanthine [periplasm]

622. Hypoxanthine transport irreversible, periplasmatic (HYXNtipp)
   Hypoxanthine [periplasm] → Hypoxanthine [cytosol]

623. proton diffusion extracellular to periplasm (Htex)
   H+ [extracellular space] ⇌ H+ [periplasm]

624. ibuprofen acyl glucuronide diffusion extracellular to periplasm (IBUPGLUCtex)
   ibuprofen acyl glucuronide [extracellular space] ⇌ ibuprofen acyl glucuronide [periplasm]

625. Glucuronate transport in via proton symport ibuprofen acyl glucuronide, periplasmatic (IBUPGLUCt2pp)
   H+ [periplasm] + ibuprofen acyl glucuronide [periplasm] → H+ [cytosol] + ibuprofen acyl glucuronide [cytosol]

626. beta-glucuronidase reaction product export ibuprofen-S, periplasmatic (IBUP_Stepp)
   ibuprofen-S [cytosol] → ibuprofen-S [periplasm]

627. ibuprofen-S diffusion extracellular to periplasm (IBUP_Stex)
   ibuprofen-S [extracellular space] ⇌ ibuprofen-S [periplasm]

628. L-Idonate diffusion extracellular to periplasm (IDON_Ltex)
   L-Idonate [extracellular space] ⇌ L-Idonate [periplasm]

629. L-idonate transport via proton symport, reversible, periplasmatic (IDONt2rpp), EC 3.6.3
   H+ [periplasm] + L-Idonate [periplasm] ⇌ H+ [cytosol] + L-Idonate [cytosol]

630. L-isoleucine diffusion extracellular to periplasm (ILE_Ltex)
   L-isoleucine [extracellular space] ⇌ L-isoleucine [periplasm]

631. L-isoleucine transport via ABC system, periplasmatic (ILEabcpp)
   ATP [cytosol] + H2O [cytosol] + L-isoleucine [periplasm] → ADP [cytosol] + H+ [cytosol] + L-isoleucine [cytosol] + phosphate [cytosol]

632. L-isoleucine reversible transport via proton symport, periplasmatic (ILEt2rpp)
   H+ [periplasm] + L-isoleucine [periplasm] ⇌ H+ [cytosol] + L-isoleucine [cytosol]

633. Indomethacin Glucuronide diffusion extracellular to periplasm (IMN_GLCtex)
   Indomethacin Glucuronide [extracellular space] ⇌ Indomethacin Glucuronide [periplasm]

634. Glucuronate transport in via proton symport Indomethacin Glucuronide, periplasmatic (IMN_GLCt2pp)
   H+ [periplasm] + Indomethacin Glucuronide [periplasm] → H+ [cytosol] + Indomethacin Glucuronide [cytosol]

635. beta-glucuronidase reaction product export Indomethacin, periplasmatic (IMNtepp)
   Indomethacin [cytosol] → Indomethacin [periplasm]

636. Indomethacin diffusion extracellular to periplasm (IMNtex)
   Indomethacin [extracellular space] ⇌ Indomethacin [periplasm]

637. Inosine diffusion extracellular to periplasm (INStex)
   Inosine [extracellular space] ⇌ Inosine [periplasm]

638. Inosine Transport in via Proton Symport, Reversible, periplasmatic (INSt2pp)
   H+ [periplasm] + Inosine [periplasm] ⇌ H+ [cytosol] + Inosine [cytosol]

639. Indanyl Glucuronide M1 diffusion extracellular to periplasm (INV_M1tex)
   Indanyl Glucuronide M1 [extracellular space] ⇌ Indanyl Glucuronide M1 [periplasm]

640. Glucuronate transport in via proton symport Indanyl Glucuronide M1, periplasmatic (INV_M1t2pp)
   H+ [periplasm] + Indanyl Glucuronide M1 [periplasm] → H+ [cytosol] + Indanyl Glucuronide M1 [cytosol]

641. beta-glucuronidase reaction product export Indinavir, periplasmatic (INVtepp)
   Indinavir [cytosol] → Indinavir [periplasm]

642. Indinavir diffusion extracellular to periplasm (INVtex)
   Indinavir [extracellular space] ⇌ Indinavir [periplasm]

643. Isoniazid diffusion extracellular to periplasm (ISNZDtex)
   Isoniazid [extracellular space] ⇌ Isoniazid [periplasm]